Model Exported from COBRA Toolbox (hongzhonglu/yeast_GEM_multi_omics_analysis): Transport [c, m]
Organism: Saccharomyces cerevisiae S288C
105 reactions and 21 genes.

- 3-hexaprenyl-4,5-dihydroxybenzoic acid (s_0212) <-> 3-hexaprenyl-4,5-dihydroxybenzoic acid (s_0213) in the cytoplasm. 3-hexaprenyl-4,5-dihydroxybenzoate transport, no gene assigned.
- ADP (s_0394) + ATP (s_0437) <-> ADP (s_0397) + ATP (s_0434) in the cytoplasm. ADP/ATP transporter, encoded by PET9 or AAC3 or AAC1.
- citrate (s_0522) + phosphoenolpyruvate (s_1361) <-> citrate (s_0524) + phosphoenolpyruvate (s_1360) in the cytoplasm. citrate transport, encoded by CTP1.
- coenzyme A (s_0529) -> coenzyme A (s_0532) in the cytoplasm. coenzyme A transport, encoded by LEU5.
- (R)-lactate (s_0025) + H+ (s_0794) -> (R)-lactate (s_0027) + H+ (s_0799) in the cytoplasm. D-lactate transport, no gene assigned.
- (R)-lactate (s_0025) + pyruvate (s_1401) <-> (R)-lactate (s_0027) + pyruvate (s_1399) in the cytoplasm. D-lactate/pyruvate antiport, no gene assigned.
- iron(2+) (s_0924) -> iron(2+) (s_0926) in the cytoplasm. iron (II) transport, encoded by MRS3 or MRS4.
- isopentenyl diphosphate (s_0943) <-> isopentenyl diphosphate (s_0945) in the cytoplasm. isopentenyl diphosphate transport, no gene assigned.
- L-glutamate (s_0991) -> L-glutamate (s_0993) in the cytoplasm. L-glutamate transport, encoded by AGC1.
- (S)-malate (s_0066) + phosphate (s_1326) -> (S)-malate (s_0068) + phosphate (s_1322) in the cytoplasm. malate transport, encoded by DIC1.
- H+ (s_0794) + ornithine (s_1268) -> H+ (s_0799) + ornithine (s_1266) in the cytoplasm. ornithine transport, encoded by ORT1.
- H+ (s_0794) + oxaloacetate (s_1271) -> H+ (s_0799) + oxaloacetate (s_1273) in the cytoplasm. oxaloacetate transport, encoded by OAC1.
- pentaprenyl diphosphate (s_1311) <-> pentaprenyl diphosphate (s_1313) in the cytoplasm. pentaprenyl diphosphate transport, no gene assigned.
- H+ (s_0794) + phosphate (s_1322) -> H+ (s_0799) + phosphate (s_1326) in the cytoplasm. phosphate transport, encoded by PIC2 or MIR1.
- phosphate (s_1326) + succinate (s_1458) -> phosphate (s_1322) + succinate (s_1460) in the cytoplasm. succinate transport, encoded by DIC1.
- fumarate (s_0727) + succinate (s_1458) -> fumarate (s_0725) + succinate (s_1460) in the cytoplasm. succinate-fumarate transport, encoded by SFC1.
- 7-phospho-2-dehydro-3-deoxy-D-arabino-heptonic acid (s_0349) <-> 7-phospho-2-dehydro-3-deoxy-D-arabino-heptonic acid (s_0350) in the cytoplasm. 2-dehydro-3-deoxy-D-arabino-heptonate7-phohsphate transport, no gene assigned.
- 2-dehydropantoate (s_0149) <-> 2-dehydropantoate (s_0150) in the cytoplasm. 2-dehydropantoate transport, no gene assigned.
- 2-isopropylmalate (s_0162) <-> 2-isopropylmalate (s_0164) in the cytoplasm. 2-isopropylmalate transport, encoded by OAC1.
- 2-methylbutanol (s_0169) <-> 2-methylbutanol (s_0171) in the cytoplasm. 2-methyl-1-butanol transport, no gene assigned.
- 2-methylbutanal (s_0166) <-> 2-methylbutanal (s_0168) in the cytoplasm. 2-methylbutanal transport, no gene assigned.
- isobutyraldehyde (s_0937) <-> isobutyraldehyde (s_0939) in the cytoplasm. 2-methylpropanal transport, no gene assigned.
- 2-oxobutanoate (s_0178) <-> 2-oxobutanoate (s_0179) in the cytoplasm. 2-oxobutanoate transporter, encoded by AQR1 or JEN1.
- 2-phenylethanol (s_0187) <-> 2-phenylethanol (s_0185) in the cytoplasm. 2-phenylethanol transport, no gene assigned.
- (2S)-2-isopropyl-3-oxosuccinate (s_0010) <-> (2S)-2-isopropyl-3-oxosuccinate (s_0011) in the cytoplasm. 3-carboxy-4-methyl-2-oxopentanoate transport, no gene assigned.
- (S)-3-methyl-2-oxopentanoate (s_0056) <-> (S)-3-methyl-2-oxopentanoate (s_0060) in the cytoplasm. 3-methyl-2-oxopentanoate transport, no gene assigned.
- 3-methylbutanal (s_0234) <-> 3-methylbutanal (s_0236) in the cytoplasm. 3-methylbutanal transport, no gene assigned. MetaNetX ID curated (PR #220)
- 3-hexaprenyl-4-hydroxybenzoic acid (s_0215) <-> 3-hexaprenyl-4-hydroxybenzoic acid (s_0216) in the cytoplasm. 3-octaprenyl-4-hydroxybenzoate transport, no gene assigned.
- 4-aminobenzoate (s_0271) <-> 4-aminobenzoate (s_0273) in the cytoplasm. 4-aminobenzoate transport, no gene assigned.
- 4-aminobutanal (s_0274) <-> 4-aminobutanal (s_0275) in the cytoplasm. 4-aminobutanal transport, no gene assigned.
- gamma-aminobutyrate (s_0734) <-> gamma-aminobutyrate (s_0738) in the cytoplasm. 4-aminobutyrate transport, no gene assigned.
- 4-hydroxy-2-oxoglutarate (s_0282) <-> 4-hydroxy-2-oxoglutarate (s_0283) in the cytoplasm. 4-hydroxy-2-oxoglutarate transport, no gene assigned.
- 4-hydroxybenzoate (s_0286) <-> 4-hydroxybenzoate (s_0287) in the cytoplasm. 4-hydroxybenzoate transport, no gene assigned.
- 5-aminolevulinate (s_0315) <-> 5-aminolevulinate (s_0317) in the cytoplasm. 5-aminolevulinate transport, no gene assigned.
- acetaldehyde (s_0361) <-> acetaldehyde (s_0359) in the cytoplasm. acetaldehyde transport, no gene assigned.
- adenine (s_0383) <-> adenine (s_0385) in the cytoplasm. adenine transport, no gene assigned.
- L-asparagine (s_0969) -> L-asparagine (s_0971) in the cytoplasm. asparagine transport, encoded by GNP1.
- carbon dioxide (s_0456) <-> carbon dioxide (s_0460) in the cytoplasm. CO2 transport, no gene assigned.
- D-erythrose 4-phosphate (s_0551) <-> D-erythrose 4-phosphate (s_0552) in the cytoplasm. D-erythrose 4-phosphate transport, no gene assigned.
- 7,8-dihydroneopterin (s_0343) <-> 7,8-dihydroneopterin (s_0344) in the cytoplasm. dhnpt transport, no gene assigned.
- dihydrofolic acid (s_0625) <-> dihydrofolic acid (s_0626) in the cytoplasm. dihydrofolate transport, no gene assigned.
- 7,8-dihydropteroate (s_0347) <-> 7,8-dihydropteroate (s_0348) in the cytoplasm. dihydropteroate transport, no gene assigned. MetaNetX ID curated (PR #220)
- dihydroxyacetone phosphate (s_0632) <-> dihydroxyacetone phosphate (s_0629) in the cytoplasm. dihydroxyacetone phosphate transport, no gene assigned.
- ethanol (s_0680) <-> ethanol (s_0682) in the cytoplasm. ethanol transport, mitochondrial, no gene assigned.
- farnesyl diphosphate (s_0190) <-> farnesyl diphosphate (s_0191) in the cytoplasm. farnesyl diphosphate transport, no gene assigned.
- formate (s_0724) -> formate (s_0722) in the cytoplasm. formate transport, no gene assigned.
- glycerol 3-phosphate (s_0767) <-> glycerol 3-phosphate (s_0770) in the cytoplasm. glycerol-3-phosphate shuttle, no gene assigned.
- L-glycine (s_1003) <-> L-glycine (s_1005) in the cytoplasm. glycine transport, encoded by YMC1.
- glycolaldehyde (s_0775) <-> glycolaldehyde (s_0777) in the cytoplasm. glycoaldehyde transport, no gene assigned.
- guanine (s_0787) <-> guanine (s_0789) in the cytoplasm. guanine transport, no gene assigned.
- guanosine (s_0790) -> guanosine (s_0792) in the cytoplasm. guanosine transport, no gene assigned.
- 3-hydroxy-3-methylglutaryl-CoA (s_0218) <-> 3-hydroxy-3-methylglutaryl-CoA (s_0221) in the cytoplasm. hydroxymethylglutaryl-CoA transport, no gene assigned.
- indol-3-ylacetaldehyde (s_0850) <-> indol-3-ylacetaldehyde (s_0852) in the cytoplasm. indole-3-acetaldehyde transport, no gene assigned.
- indole-3-acetate (s_0853) <-> indole-3-acetate (s_0854) in the cytoplasm. indole-3-acetate transport, no gene assigned.
- isoamylol (s_0929) <-> isoamylol (s_0931) in the cytoplasm. isoamyl alcohol transport, no gene assigned.
- isobutanol (s_0932) <-> isobutanol (s_0934) in the cytoplasm. isobutyl alcohol transport, no gene assigned.
- L-alanine (s_0957) -> L-alanine (s_0955) in the cytoplasm. L-alanine transport, no gene assigned.
- erythro-4-hydroxy-L-glutamic acid (s_0677) <-> erythro-4-hydroxy-L-glutamic acid (s_0678) in the cytoplasm. L-erythro-4-hydroxyglutamate transport, no gene assigned.
- L-isoleucine (s_1018) -> L-isoleucine (s_1016) in the cytoplasm. L-isoleucine transport, no gene assigned.
- L-proline (s_1035) <-> L-proline (s_1037) in the cytoplasm. L-proline transport, no gene assigned.
- L-methionine (s_1031) -> L-methionine (s_1029) in the cytoplasm. methionine transport, encoded by GNP1.
- ammonium (s_0419) <-> ammonium (s_0421) in the cytoplasm. NH3 transport, no gene assigned.
- oxygen (s_1275) <-> oxygen (s_1278) in the cytoplasm. O2 transport, no gene assigned.
- pantetheine 4'-phosphate (s_1307) <-> pantetheine 4'-phosphate (s_1308) in the cytoplasm. panthetheine 4'-phosphate transport, no gene assigned.
- phenylacetaldehyde (s_1318) <-> phenylacetaldehyde (s_1320) in the cytoplasm. phenylacetaldehyde transport, no gene assigned.
- L-phenylalanine (s_1032) -> L-phenylalanine (s_1034) in the cytoplasm. phenylalanine transport, no gene assigned.
- protoporphyrinogen (s_1384) <-> protoporphyrinogen (s_1385) in the cytoplasm. protoporphyrinogen IX transport, no gene assigned.
- PRPP (s_1386) <-> PRPP (s_1387) in the cytoplasm. PRPP transport, no gene assigned.
- diphosphate (s_0633) <-> diphosphate (s_0636) in the cytoplasm. pyrophosphate transport, no gene assigned.
- quinolinate (s_1403) <-> quinolinate (s_1404) in the cytoplasm. quinolinate transport, no gene assigned.
- riboflavin (s_1405) -> riboflavin (s_1407) in the cytoplasm. riboflavin transport, no gene assigned.
- S-adenosyl-L-homocysteine (s_1413) <-> S-adenosyl-L-homocysteine (s_1415) in the cytoplasm. S-adenosyl-L-homocysteine transport, no gene assigned.
- L-serine (s_1039) <-> L-serine (s_1042) in the cytoplasm. serine transport, encoded by GNP1.
- L-threonine (s_1045) -> L-threonine (s_1047) in the cytoplasm. threonine transport, encoded by GNP1.
- L-tryptophan (s_1048) -> L-tryptophan (s_1050) in the cytoplasm. tryptophan transport, no gene assigned.
- tryptophol (s_1529) <-> tryptophol (s_1531) in the cytoplasm. tryptophol transport, no gene assigned.
- L-tyrosine (s_1051) -> L-tyrosine (s_1053) in the cytoplasm. tyrosine transport, no gene assigned.
- L-valine (s_1056) <-> L-valine (s_1058) in the cytoplasm. valine transport, no gene assigned.
- H2O (s_0803) <-> H2O (s_0807) in the cytoplasm. water diffusion, no gene assigned.
- H+ (s_0794) -> H+ (s_0799) in the cytoplasm. proton leak, no gene assigned.
- heme a (s_0811) <-> heme a (s_3714) in the cytoplasm. heme a transport, no gene assigned.
- ATP + H2O + porphyrin <-> ADP + H+ + phosphate + porphyrin in the cytoplasm. Iron-sulfur clusters transporter ATM1, mitochondrial, encoded by ATM1. added after new annotation (PR #142)
- N-acetyl-L-glutamate (s_4173) <-> N-acetyl-L-glutamate (s_1192) in the cytoplasm. N-acetyl-L-glutamate transport, no gene assigned. added after the Biolog update (PR #149); N-acetyl-L-glutamate_N Source
- H+ (s_0794) + nicotinate (s_1219) <-> H+ (s_0799) + nicotinate (s_1221) in the cytoplasm. nicotinate transport, no gene assigned.
- ATP + H2O + propionyl-CoA -> ADP + H+ + phosphate + propionyl-CoA in the cytoplasm. propionyl-CoA transport, no gene assigned. added after Gapfilling (PR #185); unknown transporter
- oleate (s_1260) <-> oleate (s_3677) in the cytoplasm. oleate transport, no gene assigned.
- L-glutamine (s_0999) <-> L-glutamine (s_3755) in the cytoplasm. L-glutamine transport, no gene assigned.
- O-acetyl-L-serine (s_1234) <-> O-acetyl-L-serine (s_3905) in the cytoplasm. O-acetyl-L-serine transport, no gene assigned.
- hydrogen sulfide (s_0841) <-> hydrogen sulfide (s_3906) in the cytoplasm. hydrogen sulfide transport, no gene assigned.
- H+ (s_0794) + L-cysteinylglycine (s_0983) <-> H+ (s_0799) + L-cysteinylglycine (s_3925) in the cytoplasm. L-cysteinylglycine transport, no gene assigned.
- thiosulfate (s_4113) <-> thiosulfate (s_4010) in the cytoplasm. thiosulfate transport, no gene assigned.
- sulphite (s_1469) <-> sulphite (s_4011) in the cytoplasm. sulphite transport, no gene assigned.
- ethyl hexanoate (s_4212) <-> ethyl hexanoate (s_4221) in the cytoplasm. ethyl hexanoate transport, mitochondrial, no gene assigned. added for FA ester pathways (PR #190)
- ethyl octanoate (s_4214) <-> ethyl octanoate (s_4222) in the cytoplasm. ethyl octanoate transport, mitochondrial, no gene assigned. added for FA ester pathways (PR #190)
- ethyl butanoate (s_4216) <-> ethyl butanoate (s_4223) in the cytoplasm. ethyl butanoate transport, mitochondrial, no gene assigned. added for FA ester pathways (PR #190)
- hexyl acetate (s_4218) -> hexyl acetate (s_4224) in the cytoplasm. hexyl acetate transport, mitochondrial, no gene assigned. added for FA ester pathways (PR #190)
- ethyl decanoate (s_4220) -> ethyl decanoate (s_4225) in the cytoplasm. ethyl decanoate transport, mitochondrial, no gene assigned. added for FA ester pathways (PR #190)
- ethyl acetate (s_4231) -> ethyl acetate (s_0685) in the cytoplasm. ethyl acetate transport, mitochondrial, no gene assigned. added for FA ester pathways (PR #190)
- propanol (s_4235) <-> propanol (s_4233) in the cytoplasm. 1-propyl alcohol transport, mitochondrial, no gene assigned. added for FA ester pathways (PR #190)
- methionol (s_4241) <-> methionol (s_4239) in the cytoplasm. methionol transport, mitochondrial, no gene assigned. added for FA ester pathways (PR #190)
- tyrosol (s_4247) <-> tyrosol (s_4245) in the cytoplasm. tyrosol transport, mitochondrial, no gene assigned. added for FA ester pathways (PR #190)
- ethyl propionate (s_4253) <-> ethyl propionate (s_4261) in the cytoplasm. ethyl propionate transport, mitochondrial, no gene assigned. added for FA ester pathways (PR #190)
- H+ (s_0794) + polyphosphate (s_4018) <-> H+ (s_0799) + polyphosphate (s_4291) in the cytoplasm. polyphosphate transport, c-m, no gene assigned. Volatile esters and polyphosphate curation (PR #337)
- 2-oxoadipic acid (s_0177) + 2-oxoglutarate (s_0180) <-> 2-oxoadipic acid (s_0176) + 2-oxoglutarate (s_0182) in the cytoplasm. 2-oxoadipate and 2-oxoglutarate transport, encoded by ODC2 or ODC1.
- (S)-malate (s_0066) + 2-oxoglutarate (s_0182) -> (S)-malate (s_0068) + 2-oxoglutarate (s_0180) in the cytoplasm. oxoglutarate/malate exchange, encoded by ODC2 or ODC1.